Lysine biosynthesis in Escherichia coli (strain ATCC 9637 / CCM 2024 / DSM 1116 / NCIMB 8666 / NRRL B-766 / W)
Subsystem of Path2Models BMID000000142273, a genome-scale metabolic model of Escherichia coli (strain ATCC 9637 / CCM 2024 / DSM 1116 / NCIMB 8666 / NRRL B-766 / W). It holds 16 reactions and 23 genes.
The model assigns no subsystems; reactions are grouped by the KEGG pathway of their KEGG reaction, so a group may be only a fragment of its pathway. Arrows are two-way because the pipeline did not curate directions.

1. ATP:L-aspartate 4-phosphotransferase (MNXR861_i), EC 2.7.2.4
   ATP + L-aspartate(1-) <-> 4-phosphonato-L-aspartic acid(2-) + ADP  (intracellular)
   Genes: ECW_m0002 or ECW_m4297 or ECW_m4386 or MetaCyc_GJE5_4374_MONOMER

2. L-Aspartate-4-semialdehyde:NADP+ oxidoreductase (phosphorylating) (MNXR832_i), EC 1.2.1.11
   H(+) + 4-phosphonato-L-aspartic acid(2-) + NADPH <-> L-aspartate 4-semialdehyde + NADP(+) + phosphate  (intracellular)
   Genes: ECW_m3693

3. L-Homoserine:NAD+ oxidoreductase (MNXR3044_i), EC 1.1.1.3
   H(+) + NADH(2-) + L-aspartate 4-semialdehyde <-> L-homoserine zwitterion + NAD(+)  (intracellular)
   Genes: ECW_m0002 or ECW_m4297

4. L-homoserine:NADP+ oxidoreductase (MNXR3045_i), EC 1.1.1.3
   H(+) + L-aspartate 4-semialdehyde + NADPH <-> L-homoserine zwitterion + NADP(+)  (intracellular)
   Genes: ECW_m0002 or ECW_m4297

5. 2,3,4,5-Tetrahydrodipicolinate:NADP+ oxidoreductase (MNXR1556_i), EC 1.3.1.26
   H(+) + NADPH + (S)-2,3-dihydrodipicolinate <-> (S)-2,3,4,5-tetrahydrodipicolinate(2-) + NADP(+)  (intracellular)
   Genes: ECW_m0030 or MetaCyc_GJE5_30_MONOMER

6. 2,3,4,5-Tetrahydrodipicolinate:NAD+ oxidoreductase (MNXR15595_i), EC 1.3.1.26
   H(+) + NADH(2-) + (S)-2,3-dihydrodipicolinate <-> (S)-2,3,4,5-tetrahydrodipicolinate(2-) + NAD(+)  (intracellular)
   Genes: ECW_m0030

7. Succinyl-CoA:2,3,4,5-tetrahydropyridine-2,6-dicarboxylate N-succinyltransferase (MNXR5036_i), EC 2.3.1.117
   H2O + (S)-2,3,4,5-tetrahydrodipicolinate(2-) + succinyl-CoA(5-) <-> CoA + L-2-succinylamino-6-oxoheptanedioate(3-)  (intracellular)
   Genes: ECW_m0161

8. N-Succinyl-L-2,6-diaminoheptanedioate:2-oxoglutarate amino-transferase (MNXR32377_i), EC 2.6.1.17
   L-2-succinylamino-6-oxoheptanedioate(3-) + L-glutamate <-> N-(3-carboxylatopropionyl)-LL-2,6-diaminopimelate(2-) + 2-oxoglutarate  (intracellular)
   Genes: ECW_m3615 or MetaCyc_GJE5_3605_MONOMER

9. N-Succinyl-LL-2,6-diaminoheptanedioate amidohydrolase (MNXR4792_i), EC 3.5.1.18
   succinate(2-) + (2S,6S)-2,6-diaminopimelic acid dizwitterion <-> N-(3-carboxylatopropionyl)-LL-2,6-diaminopimelate(2-) + H2O  (intracellular)
   Genes: ECW_m2691 or MetaCyc_GJE5_2687_MONOMER

10. R04336 (MNXR15641_i), EC 3.5.99.-
   H(+) + H2O + (S)-2,3,4,5-tetrahydrodipicolinate(2-) <-> (S)-2-amino-6-oxopimelate  (intracellular)

11. L-aspartate-4-semialdehyde hydro-lyase [adding pyruvate and cyclizing; (2S,4S)-4-hydroxy-2,3,4,5-tetrahydrodipicolinate-forming] (MNXR61396_i), EC 4.3.3.-, 4.3.3.7
   pyruvate + L-aspartate 4-semialdehyde <-> H(+) + H2O + (4S)-4-hydroxy-2,3,4,5-tetrahydro-(2S)-dipicolinate  (intracellular)
   Genes: ECW_m2701 or MetaCyc_GJE5_2697_MONOMER

12. UDP-N-acetylmuramoyl-L-alanyl-D-glutamyl-meso-2,6-diaminoheptanedioate:D-alanyl-D-alanine ligase(ADP-forming) (MNXR5251_i), EC 6.3.2.10, 6.3.2.15
   H(+) + UDP-N-acetylmuramoyl-L-alanyl-D-glutamyl-6-carboxy-L-lysyl-D-alanyl-D-alanine + ADP + phosphate <-> UDP-N-acetylmuramoyl-L-alanyl-D-gamma-glutamyl-meso-2,6-diaminoheptanedioate(4-) + ATP + D-alanyl-D-alanine  (intracellular)
   Genes: ECW_m0085 or MetaCyc_GJE5_85_MONOMER

13. UDP-N-acetylmuramoyl-L-alanyl-D-glutamate:(L)-meso-2,6-diaminoheptanedioate gamma-ligase (ADP-forming) (MNXR5186_i), EC 6.3.2.13
   H(+) + UDP-N-acetylmuramoyl-L-alanyl-D-gamma-glutamyl-meso-2,6-diaminoheptanedioate(4-) + ADP + phosphate <-> ATP + meso-2,6-diaminopimelic acid dizwitterion + UDP-N-acetylmuramoyl-L-alanyl-D-glutamate(4-)  (intracellular)
   Genes: ECW_m0084 or MetaCyc_GJE5_84_MONOMER

14. LL-2,6-Diaminoheptanedioate 2-epimerase (MNXR1432_i), EC 5.1.1.7
   (2S,6S)-2,6-diaminopimelic acid dizwitterion <-> meso-2,6-diaminopimelic acid dizwitterion  (intracellular)
   Genes: ECW_m4110 or MetaCyc_GJE5_4100_MONOMER

15. meso-2,6-diaminoheptanedioate carboxy-lyase (L-lysine-forming) (MNXR1430_i), EC 4.1.1.20
   H(+) + meso-2,6-diaminopimelic acid dizwitterion <-> CO(2) + L-lysinium(1+)  (intracellular)
   Genes: ECW_m3083

16. 2-Hydroxybutane-1,2,4-tricarboxylate hydro-lyase (MNXR3441_i), EC 4.2.1.114, 4.2.1.36, 4.2.1.79
   H2O + but-1-ene-1,2,4-tricarboxylate <-> (2R)-homocitrate  (intracellular)
   Genes: ECW_m0826 or ECW_m1370

Genes: ECW_m0002, ECW_m4297, ECW_m4386, MetaCyc_GJE5_4374_MONOMER, ECW_m3693, ECW_m0085, MetaCyc_GJE5_85_MONOMER, ECW_m2701, MetaCyc_GJE5_2697_MONOMER, ECW_m0030, MetaCyc_GJE5_30_MONOMER, ECW_m0161, ECW_m3615, MetaCyc_GJE5_3605_MONOMER, ECW_m2691, MetaCyc_GJE5_2687_MONOMER, ECW_m4110, MetaCyc_GJE5_4100_MONOMER, ECW_m3083, ECW_m0084, MetaCyc_GJE5_84_MONOMER, ECW_m0826, ECW_m1370